One subsystem of output (mishakula-group/BioEMMA_article), a genome-scale metabolic model of an organism or community that the file does not name: 44 reactions and 23 genes.

reaction | equation | compartment | EC | gene rule | PMID
2-phospho-D-glycerate hydro-lyase (phosphoenolpyruvate-forming) | 2-Phospho-D-glycerate <-> H2O + Phosphoenolpyruvate | cytosol | 4.2.1.11 | BJKHBEAE_00831 | -
ATP:pyruvate 2-O-phosphotransferase | H+ + ADP + Phosphoenolpyruvate -> Pyruvate + ATP | cytosol | 2.7.1.40 | BJKHBEAE_00134 or BJKHBEAE_00313 | -
ATP:pyruvate,water phosphotransferase | H2O + Pyruvate + ATP -> Phosphate + 3 H+ + AMP + Phosphoenolpyruvate | cytosol | 2.7.9.2 | BJKHBEAE_00286 | -
GTP:pyruvate 2-O-phosphotransferase | H+ + Phosphoenolpyruvate + GDP -> Pyruvate + GTP | cytosol | 2.7.1.40 | BJKHBEAE_00134 or BJKHBEAE_00313 | -
CTP:pyruvate 2-O-phosphotransferase | H+ + Phosphoenolpyruvate + CDP -> Pyruvate + CTP | cytosol | 2.7.1.40 | BJKHBEAE_00134 or BJKHBEAE_00313 | -
CTP:D-fructose-6-phosphate 1-phosphotransferase | CTP + D-fructose-6-phosphate -> H+ + CDP + D-fructose-1,6-bisphosphate | cytosol | 2.7.1.11 | BJKHBEAE_00265 or BJKHBEAE_03212 | -
D-Fructose-1,6-bisphosphate 1-phosphohydrolase | H2O + D-fructose-1,6-bisphosphate -> Phosphate + D-fructose-6-phosphate | cytosol | 3.1.3.11 | BJKHBEAE_00637 or BJKHBEAE_02391 or BJKHBEAE_02450 or BJKHBEAE_02804 or BJKHBEAE_03221 | -
ATP:D-fructose-6-phosphate 1-phosphotransferase | ATP + D-fructose-6-phosphate -> H+ + ADP + D-fructose-1,6-bisphosphate | cytosol | 2.7.1.11 | BJKHBEAE_00265 or BJKHBEAE_03212 | -
D-fructose-1,6-bisphosphate D-glyceraldehyde-3-phosphate-lyase (glycerone-phosphate-forming) | D-fructose-1,6-bisphosphate <-> Glycerone-phosphate + Glyceraldehyde3-phosphate | cytosol | 4.1.2.13 | BJKHBEAE_01940 or BJKHBEAE_02386 or BJKHBEAE_02569 or BJKHBEAE_02570 | -
D-glyceraldehyde-3-phosphate aldose-ketose-isomerase | Glyceraldehyde3-phosphate <-> Glycerone-phosphate | cytosol | 5.3.1.1 | BJKHBEAE_03215 | -
Sedoheptulose 1,7-bisphosphate D-glyceraldehyde-3-phosphate-lyase | Sedoheptulose 1,7-bisphosphate <-> Glycerone-phosphate + D-Erythrose4-phosphate | cytosol | 4.1.2.13 | BJKHBEAE_01940 or BJKHBEAE_02386 or BJKHBEAE_02569 or BJKHBEAE_02570 | -
D-Fructose 1-phosphate D-glyceraldehyde-3-phosphate-lyase | D-fructose-1-phosphate <-> Glycerone-phosphate + D-Glyceraldehyde | cytosol | 4.1.2.13 | BJKHBEAE_01940 or BJKHBEAE_02386 or BJKHBEAE_02569 or BJKHBEAE_02570 | -
beta-D-fructose-1,6-bisphosphate D-glyceraldehyde-3-phosphate-lyase (glycerone-phosphate-forming) | 1,6-di-O-phosphonato-beta-D-fructofuranose <-> Glycerone-phosphate + Glyceraldehyde3-phosphate | cytosol | 4.1.2.13 | BJKHBEAE_01940 or BJKHBEAE_02386 or BJKHBEAE_02569 or BJKHBEAE_02570 | -
D-Glyceraldehyde-3-phosphate:NAD+ oxidoreductase(phosphorylating) | Phosphate + NAD + Glyceraldehyde3-phosphate <-> H+ + NADH + 1,3-Bisphospho-D-glycerate | cytosol | 1.2.1.12 | BJKHBEAE_00209 or BJKHBEAE_02388 | -
ATP:3-phospho-D-glycerate 1-phosphotransferase | ATP + 3-Phosphoglycerate <-> ADP + 1,3-Bisphospho-D-glycerate | cytosol | 2.7.2.3 | BJKHBEAE_02387 | -
3-phospho-D-glycerate 1,2-phosphomutase | H+ + 1,3-Bisphospho-D-glycerate -> DPG | cytosol | 5.4.2.11 | BJKHBEAE_00648 | -
2,3-bisphospho-D-glycerate 2-phosphohydrolase | H2O + DPG -> Phosphate + 2 H+ + 3-Phosphoglycerate | cytosol | 5.4.2.11 | BJKHBEAE_00648 | -
2-Phospho-D-glycerate 2,3-phosphomutase | 2-Phospho-D-glycerate <-> 3-Phosphoglycerate | cytosol | 5.4.2.12 | BJKHBEAE_00648 or BJKHBEAE_02165 | -
UTP:D-fructose-6-phosphate 1-phosphotransferase | UTP + D-fructose-6-phosphate -> H+ + UDP + D-fructose-1,6-bisphosphate | cytosol | 2.7.1.11 | BJKHBEAE_00265 or BJKHBEAE_03212 | -
ITP:D-fructose-6-phosphate 1-phosphotransferase | ITP + D-fructose-6-phosphate -> H+ + IDP + D-fructose-1,6-bisphosphate | cytosol | 2.7.1.11 | BJKHBEAE_00265 or BJKHBEAE_03212 | -
ITP:pyruvate 2-O-phosphotransferase | H+ + Phosphoenolpyruvate + IDP -> Pyruvate + ITP | cytosol | 2.7.1.40 | BJKHBEAE_00134 or BJKHBEAE_00313 | -
ITP:Sedoheptulose 7-phosphate 1-phosphotransferase | ITP + Sedoheptulose7-phosphate -> H+ + IDP + Sedoheptulose 1,7-bisphosphate | cytosol | 2.7.1.11 | BJKHBEAE_00265 or BJKHBEAE_03212 | -
ITP:D-Tagatose 6-phosphate 1-phosphotransferase | ITP + D-Tagatose 6-phosphate -> H+ + IDP + D-Tagatose 1,6-biphosphate | cytosol | 2.7.1.11 | BJKHBEAE_00265 or BJKHBEAE_03212 | -
ITP:D-fructose-6-phosphate 1-phosphotransferase | ITP + 6-O-phosphonato-beta-D-fructofuranose -> H+ + IDP + 1,6-di-O-phosphonato-beta-D-fructofuranose | cytosol | 2.7.1.11 | BJKHBEAE_00265 or BJKHBEAE_03212 | -
beta-D-Fructose 1,6-bisphosphate 1-phosphohydrolase | H2O + 1,6-di-O-phosphonato-beta-D-fructofuranose -> Phosphate + 6-O-phosphonato-beta-D-fructofuranose | cytosol | 3.1.3.11 | BJKHBEAE_00637 or BJKHBEAE_02391 or BJKHBEAE_02450 or BJKHBEAE_02804 or BJKHBEAE_03221 | -
CTP:D-fructose-6-phosphate 1-phosphotransferase | CTP + 6-O-phosphonato-beta-D-fructofuranose -> H+ + CDP + 1,6-di-O-phosphonato-beta-D-fructofuranose | cytosol | 2.7.1.11 | BJKHBEAE_00265 or BJKHBEAE_03212 | -
Fructose-bisphosphatase | H2O + 1,6-di-O-phosphonato-beta-D-fructofuranose -> Phosphate + D-fructose-6-phosphate | cytosol | 3.1.3.11 | BJKHBEAE_00637 or BJKHBEAE_02391 or BJKHBEAE_02450 or BJKHBEAE_02804 or BJKHBEAE_03221 | -
D-glucose-6-phosphate aldose-ketose-isomerase | D-glucose-6-phosphate <-> D-fructose-6-phosphate | cytosol | 5.3.1.9 | BJKHBEAE_00894 or BJKHBEAE_01707 | -
beta-D-Glucose 6-phosphate ketol-isomerase | beta-D-Glucose 6-phosphate <-> D-fructose-6-phosphate | cytosol | 5.3.1.9 | BJKHBEAE_00894 or BJKHBEAE_01707 | -
UTP:D-fructose-6-phosphate 1-phosphotransferase | UTP + 6-O-phosphonato-beta-D-fructofuranose -> H+ + UDP + 1,6-di-O-phosphonato-beta-D-fructofuranose | cytosol | 2.7.1.11 | BJKHBEAE_00265 or BJKHBEAE_03212 | -
alpha-D-Glucose 6-phosphate ketol-isomerase | 6-O-phosphonato-alpha-D-glucopyranose <-> 6-O-phosphonato-beta-D-fructofuranose | cytosol | 5.3.1.9 | BJKHBEAE_00894 or BJKHBEAE_01707 | -
ATP:D-fructose-6-phosphate 1-phosphotransferase | ATP + 6-O-phosphonato-beta-D-fructofuranose -> H+ + ADP + 1,6-di-O-phosphonato-beta-D-fructofuranose | cytosol | 2.7.1.11 | BJKHBEAE_00265 or BJKHBEAE_03212 | -
CTP:Sedoheptulose 7-phosphate 1-phosphotransferase | CTP + Sedoheptulose7-phosphate -> H+ + CDP + Sedoheptulose 1,7-bisphosphate | cytosol | 2.7.1.11 | BJKHBEAE_00265 or BJKHBEAE_03212 | -
CTP:D-Tagatose 6-phosphate 1-phosphotransferase | CTP + D-Tagatose 6-phosphate -> H+ + CDP + D-Tagatose 1,6-biphosphate | cytosol | 2.7.1.11 | BJKHBEAE_00265 or BJKHBEAE_03212 | -
UTP:pyruvate 2-O-phosphotransferase | H+ + UDP + Phosphoenolpyruvate -> Pyruvate + UTP | cytosol | 2.7.1.40 | BJKHBEAE_00134 or BJKHBEAE_00313 | -
UTP:Sedoheptulose 7-phosphate 1-phosphotransferase | UTP + Sedoheptulose7-phosphate -> H+ + UDP + Sedoheptulose 1,7-bisphosphate | cytosol | 2.7.1.11 | BJKHBEAE_00265 or BJKHBEAE_03212 | -
UTP:D-Tagatose 6-phosphate 1-phosphotransferase | UTP + D-Tagatose 6-phosphate -> H+ + UDP + D-Tagatose 1,6-biphosphate | cytosol | 2.7.1.11 | BJKHBEAE_00265 or BJKHBEAE_03212 | -
dATP:pyruvate 2-O-phosphotransferase | H+ + Phosphoenolpyruvate + dADP -> Pyruvate + dATP | cytosol | 2.7.1.40 | BJKHBEAE_00134 or BJKHBEAE_00313 | -
dGTP:pyruvate 2-O-phosphotransferase | H+ + Phosphoenolpyruvate + dGDP -> Pyruvate + dGTP | cytosol | 2.7.1.40 | BJKHBEAE_00134 or BJKHBEAE_00313 | -
NTP:pyruvate O2-phosphotransferase | H+ + Phosphoenolpyruvate + NDP -> Pyruvate + NTP | cytosol | 2.7.1.40 | BJKHBEAE_00134 or BJKHBEAE_00313 | -
ATP:Sedoheptulose 7-phosphate 1-phosphotransferase | ATP + Sedoheptulose7-phosphate -> H+ + ADP + Sedoheptulose 1,7-bisphosphate | cytosol | 2.7.1.11 | BJKHBEAE_00265 or BJKHBEAE_03212 | -
alpha-D-Glucose 6-phosphate ketol-isomerase | D-glucose-6-phosphate <-> beta-D-Glucose 6-phosphate | cytosol | 5.3.1.9 | BJKHBEAE_00894 or BJKHBEAE_01707 | -
ATP:D-tagatose-6-phosphate 1-phosphotransferase | ATP + D-Tagatose 6-phosphate -> H+ + ADP + D-Tagatose 1,6-biphosphate | cytosol | 2.7.1.11 | BJKHBEAE_00265 or BJKHBEAE_03212 | -
3-Phospho-D-erythronate hydro-lyase | 3-Phospho-D-erythronate <-> H2O + Phosphoenol-4-deoxy-3-tetrulosonate | cytosol | 4.2.1.11 | BJKHBEAE_00831 | -

Subsystem: glycolysis I (from glucose 6-phosphate)